# Novobiocin biosynthesis - Cronobacter sakazakii Sp291
KEGG pathway csz00401
Organism: Cronobacter sakazakii Sp291 (Prokaryotes > Bacteria > Enterobacteria > Cronobacter)
Genes are placed on KEGG's reference pathway by orthology. The organism may not use every step.
Class: Metabolism > Biosynthesis of other secondary metabolites

[Reactions]
  L-Tyrosine <=> 3-(4-Hydroxyphenyl)pyruvate. L-Tyrosine + 2-Oxoglutarate <=> 3-(4-Hydroxyphenyl)pyruvate + L-Glutamate (R00734, EC 2.6.1.1, 2.6.1.57, 2.6.1.9). Catalysed by aspartate aminotransferase: CSSP291_11255; histidinol-phosphate aminotransferase: CSSP291_05695; aromatic-amino-acid transaminase: CSSP291_00455.
  Prephenate => 3-(4-Hydroxyphenyl)pyruvate. Prephenate + NAD+ <=> 3-(4-Hydroxyphenyl)pyruvate + CO2 + NADH + H+ (R01728, EC 1.3.1.12). Catalysed by chorismate mutase / prephenate dehydrogenase: tyrA (CSSP291_03260).
